# 2-Oxocarboxylic acid metabolism - Vibrio sp. STUT-A16
KEGG pathway vis01210
Organism: Vibrio sp. STUT-A16 (Prokaryotes > Bacteria > other Gammaproteobacteria > Vibrio)
Derived from the reference map by orthology, which does not show that the pathway is active here.
Only part of this genome's gene assignments is listed here.
Class: Pathway map

2-Oxocarboxylic acids, also called 2-oxo acids and alpha-keto acids, are the most elementary set of metabolites that includes pyruvate (2-oxopropanoate), 2-oxobutanoate, oxaloacetate (2-oxosuccinate) and 2-oxoglutarate. This diagram illustrates the architecture of chain extension and modification reaction modules for 2-oxocarboxylic acids. The chain extension module RM001 is a tricarboxylic pathway where acetyl-CoA derived carbon is used to extend the chain length by one. The chain modification modules RM002 (including RM032) and RM033, together with a reductive amination step (RC00006 or RC00036), generate basic and branched-chain amino acids, respectively. The modification module RM030 is used in the biosynthesis of glucosinolates, a class of plant secondary metabolites, for conversion to oxime followed by addition of thio-glucose moiety. Furthermore, the chain extension from 2-oxoadipate to 2-oxosuberate is followed by coenzyme B biosynthesis in methonogenic archaea.

Valine/isoleucine biosynthesis, pyruvate => valine / 2-oxobutanoate => isoleucine (module M00019, complete in this genome):
Step 1: Pyruvate => (S)-2-Acetolactate. (S)-2-Acetolactate + CO2 <=> 2 Pyruvate (R00226, EC 2.2.1.6). Catalysed by acetolactate synthase I/II/III large subunit: VspSTUT16_27300, VspSTUT16_30990; acetolactate synthase I/III small subunit: ilvH (VspSTUT16_27290); acetolactate synthase II small subunit: ilvM (VspSTUT16_31000).
Step 2: (S)-2-Acetolactate <=> 3-Hydroxy-3-methyl-2-oxobutanoic acid (R05071, EC 1.1.1.86). Catalysed by ketol-acid reductoisomerase: ilvC (VspSTUT16_30680).
Step 3: 3-Hydroxy-3-methyl-2-oxobutanoic acid => (R)-2,3-Dihydroxy-3-methylbutanoate. (R)-2,3-Dihydroxy-3-methylbutanoate + NADP+ <=> 3-Hydroxy-3-methyl-2-oxobutanoic acid + NADPH + H+ (R04440, EC 1.1.1.86). Catalysed by ketol-acid reductoisomerase: ilvC.
* Alternative to steps 2-3: (S)-2-Acetolactate => (R)-2,3-Dihydroxy-3-methylbutanoate. (R)-2,3-Dihydroxy-3-methylbutanoate + NADP+ <=> (S)-2-Acetolactate + NADPH + H+ (R04439, EC 1.1.1.86). Catalysed by ketol-acid reductoisomerase: ilvC.
Step 4: (R)-2,3-Dihydroxy-3-methylbutanoate => 3-Methyl-2-oxobutanoic acid. (R)-2,3-Dihydroxy-3-methylbutanoate <=> 3-Methyl-2-oxobutanoic acid + H2O (R04441, EC 4.2.1.9). Catalysed by dihydroxy-acid dehydratase: ilvD (VspSTUT16_31020).
Step 5: 3-Methyl-2-oxobutanoic acid <=> L-Valine. Reaction R01214.
Step 6: New starting compound: 2-Oxobutanoate => (S)-2-Aceto-2-hydroxybutanoate. Pyruvate + 2-Oxobutanoate <=> (S)-2-Aceto-2-hydroxybutanoate + CO2 (R08648, EC 2.2.1.6). Catalysed by acetolactate synthase I/II/III large subunit: VspSTUT16_27300, VspSTUT16_30990; acetolactate synthase I/III small subunit: ilvH; acetolactate synthase II small subunit: ilvM.
Step 7: (S)-2-Aceto-2-hydroxybutanoate <=> (R)-3-Hydroxy-3-methyl-2-oxopentanoate (R05069, EC 1.1.1.86). Catalysed by ketol-acid reductoisomerase: ilvC.
Step 8: (R)-3-Hydroxy-3-methyl-2-oxopentanoate => (R)-2,3-Dihydroxy-3-methylpentanoate. (R)-2,3-Dihydroxy-3-methylpentanoate + NADP+ <=> (R)-3-Hydroxy-3-methyl-2-oxopentanoate + NADPH + H+ (R05068, EC 1.1.1.86). Catalysed by ketol-acid reductoisomerase: ilvC.
Step 9: (R)-2,3-Dihydroxy-3-methylpentanoate => (S)-3-Methyl-2-oxopentanoic acid. (R)-2,3-Dihydroxy-3-methylpentanoate <=> (S)-3-Methyl-2-oxopentanoic acid + H2O (R05070, EC 4.2.1.9). Catalysed by dihydroxy-acid dehydratase: ilvD.
Step 10: (S)-3-Methyl-2-oxopentanoic acid <=> L-Isoleucine. Reaction R02199.

Citrate cycle, first carbon oxidation, oxaloacetate => 2-oxoglutarate (module M00010, complete in this genome):
Step 1: Oxaloacetate + Acetyl-CoA => Citrate. Citrate + CoA <=> Acetyl-CoA + H2O + Oxaloacetate (R00351, EC 2.3.3.5). Catalysed by 2-methylcitrate synthase: VspSTUT16_16780.
Step 2: Citrate => Isocitrate. Citrate <=> cis-Aconitate + H2O (R01325, EC 4.2.1.3). Catalysed by aconitate hydratase 2 / 2-methylisocitrate dehydratase: VspSTUT16_05310. Then: Isocitrate <=> cis-Aconitate + H2O (R01900, EC 4.2.1.3). Catalysed by aconitate hydratase 2 / 2-methylisocitrate dehydratase: VspSTUT16_05310. Alternatively: Citrate <=> Isocitrate (R01324, EC 4.2.1.3). Catalysed by aconitate hydratase 2 / 2-methylisocitrate dehydratase: VspSTUT16_05310.
Step 3: Isocitrate => 2-Oxoglutarate. Isocitrate + NADP+ <=> Oxalosuccinate + NADPH + H+ (R01899, EC 1.1.1.42). Catalysed by isocitrate dehydrogenase: VspSTUT16_20980. Then: Oxalosuccinate <=> 2-Oxoglutarate + CO2 (R00268, EC 1.1.1.42). Catalysed by isocitrate dehydrogenase: VspSTUT16_20980. Alternatively: Isocitrate + NADP+ <=> 2-Oxoglutarate + CO2 + NADPH + H+ (R00267, EC 1.1.1.42). Catalysed by isocitrate dehydrogenase: VspSTUT16_20980.

Ornithine biosynthesis, glutamate => ornithine (module M00028, complete in this genome):
Step 1: L-Glutamate => N-Acetyl-L-glutamate. Acetyl-CoA + L-Glutamate <=> CoA + N-Acetyl-L-glutamate (R00259, EC 2.3.1.1). Catalysed by argininosuccinate lyase / amino-acid N-acetyltransferase: argH (VspSTUT16_02780); amino-acid N-acetyltransferase: argA (VspSTUT16_06860).
Step 2: N-Acetyl-L-glutamate => N-Acetyl-L-glutamate 5-phosphate. ATP + N-Acetyl-L-glutamate <=> ADP + N-Acetyl-L-glutamate 5-phosphate (R02649, EC 2.7.2.8). Catalysed by acetylglutamate kinase: argB (VspSTUT16_02760).
Step 3: N-Acetyl-L-glutamate 5-phosphate => N-Acetyl-L-glutamate 5-semialdehyde. N-Acetyl-L-glutamate 5-semialdehyde + Orthophosphate + NADP+ <=> N-Acetyl-L-glutamate 5-phosphate + NADPH + H+ (R03443, EC 1.2.1.38). Catalysed by N-acetyl-gamma-glutamyl-phosphate reductase: argC (VspSTUT16_02750).
Step 4: N-Acetyl-L-glutamate 5-semialdehyde => N-Acetylornithine. N-Acetylornithine + 2-Oxoglutarate <=> N-Acetyl-L-glutamate 5-semialdehyde + L-Glutamate (R02283, EC 2.6.1.11). Catalysed by acetylornithine/N-succinyldiaminopimelate aminotransferase: argD (VspSTUT16_02400).
Step 5: N-Acetylornithine => L-Ornithine. N-Acetylornithine + H2O <=> Acetate + L-Ornithine (R00669, EC 3.5.1.16). Catalysed by acetylornithine deacetylase: argE (VspSTUT16_02740).

Leucine biosynthesis, 2-oxoisovalerate => 2-oxoisocaproate (module M00432, complete in this genome):
Step 1: 3-Methyl-2-oxobutanoic acid + Acetyl-CoA => alpha-Isopropylmalate. alpha-Isopropylmalate + CoA <=> Acetyl-CoA + 3-Methyl-2-oxobutanoic acid + H2O (R01213, EC 2.3.3.13). Catalysed by 2-isopropylmalate synthase: leuA (VspSTUT16_27370).
Step 2: alpha-Isopropylmalate => (2R,3S)-3-Isopropylmalate. alpha-Isopropylmalate <=> 2-Isopropylmaleate + H2O (R03968, EC 4.2.1.33). Catalysed by 3-isopropylmalate/(R)-2-methylmalate dehydratase large subunit: leuC (VspSTUT16_27390); 3-isopropylmalate/(R)-2-methylmalate dehydratase small subunit: leuD (VspSTUT16_27400). Then: (2R,3S)-3-Isopropylmalate <=> 2-Isopropylmaleate + H2O (R04001, EC 4.2.1.33). Catalysed by 3-isopropylmalate/(R)-2-methylmalate dehydratase large subunit: leuC; 3-isopropylmalate/(R)-2-methylmalate dehydratase small subunit: leuD.
Step 3: (2R,3S)-3-Isopropylmalate => 4-Methyl-2-oxopentanoate. (2R,3S)-3-Isopropylmalate + NAD+ <=> (2S)-2-Isopropyl-3-oxosuccinate + NADH + H+ (R04426, EC 1.1.1.85). Catalysed by 3-isopropylmalate dehydrogenase: leuB (VspSTUT16_27380). Then: 4-Methyl-2-oxopentanoate + CO2 <=> (2S)-2-Isopropyl-3-oxosuccinate (R01652). Non-enzymatic.

Isoleucine biosynthesis, pyruvate => 2-oxobutanoate (module M00535, partly present):
Step 1: Pyruvate => (R)-2-Methylmalate. Reaction R07399.
Step 2: (R)-2-Methylmalate => 2-Methylmaleate. (R)-2-Methylmalate <=> 2-Methylmaleate + H2O (R03896, EC 4.2.1.35). Catalysed by 3-isopropylmalate/(R)-2-methylmalate dehydratase large subunit: leuC; 3-isopropylmalate/(R)-2-methylmalate dehydratase small subunit: leuD.
Step 3: 2-Methylmaleate => D-erythro-3-Methylmalate. 2-Methylmaleate + H2O <=> D-erythro-3-Methylmalate (R03898, EC 4.2.1.35). Catalysed by 3-isopropylmalate/(R)-2-methylmalate dehydratase large subunit: leuC; 3-isopropylmalate/(R)-2-methylmalate dehydratase small subunit: leuD.
Step 4: D-erythro-3-Methylmalate => 2-Oxobutanoate. 2-Oxobutanoate + CO2 + NADH + H+ <=> D-erythro-3-Methylmalate + NAD+ (R00994, EC 1.1.1.85). Catalysed by 3-isopropylmalate dehydrogenase: leuB.

Further reactions:
* 4-Phospho-L-aspartate => L-Aspartate 4-semialdehyde. L-Aspartate 4-semialdehyde + Orthophosphate + NADP+ <=> 4-Phospho-L-aspartate + NADPH + H+ (R02291, EC 1.2.1.11). Catalysed by aspartate-semialdehyde dehydrogenase: asd_1 (VspSTUT16_08700), asd_2 (VspSTUT16_09240).
* 2-Oxoglutarate <=> L-Glutamate. L-Alanine + 2-Oxoglutarate <=> Pyruvate + L-Glutamate (R00258, EC 2.6.1.2). Catalysed by alanine-synthesizing transaminase: VspSTUT16_22110.
* 2-Oxoglutarate => Succinyl-CoA. 2 Reduced ferredoxin + Succinyl-CoA + CO2 + 2 H+ <=> 2 Oxidized ferredoxin + 2-Oxoglutarate + CoA (R01197, EC 1.2.7.11, 1.2.7.3). Catalysed by 2-oxoglutarate/2-oxoacid ferredoxin oxidoreductase subunit alpha: korA (VspSTUT16_34560); 2-oxoglutarate/2-oxoacid ferredoxin oxidoreductase subunit beta: VspSTUT16_34570.
* 2-Oxoglutarate => Succinyl-CoA. 2-Oxoglutarate + CoA + NAD+ <=> Succinyl-CoA + CO2 + NADH + H+ (R08549, EC 1.2.1.105). Catalysed by 2-oxoglutarate dehydrogenase E1 component: sucA (VspSTUT16_22880).
* Pyruvate => Acetyl-CoA. 2 Reduced ferredoxin + Acetyl-CoA + CO2 + 2 H+ <=> 2 Oxidized ferredoxin + Pyruvate + CoA (R01196, EC 1.2.7.11). Catalysed by 2-oxoglutarate/2-oxoacid ferredoxin oxidoreductase subunit alpha: korA; 2-oxoglutarate/2-oxoacid ferredoxin oxidoreductase subunit beta: VspSTUT16_34570.
* 3-Methyl-2-oxobutanoic acid => 2-Methylpropanoyl-CoA. 3-Methyl-2-oxobutanoic acid + CoA + NAD+ <=> 2-Methylpropanoyl-CoA + CO2 + NADH + H+ (R01210, EC 1.2.1.25). Catalysed by 2-oxoisovalerate dehydrogenase E1 component subunit alpha: VspSTUT16_46240.
* (S)-3-Methyl-2-oxopentanoic acid => (S)-2-Methylbutanoyl-CoA. (S)-3-Methyl-2-oxopentanoic acid + CoA + NAD+ <=> (S)-2-Methylbutanoyl-CoA + CO2 + NADH + H+ (R03171, EC 1.2.1.25). Catalysed by 2-oxoisovalerate dehydrogenase E1 component subunit alpha: VspSTUT16_46240.
* alpha-Isopropylmalate => (2R,3S)-3-Isopropylmalate. (2R,3S)-3-Isopropylmalate <=> alpha-Isopropylmalate (R10170, EC 4.2.1.33). Catalysed by 3-isopropylmalate/(R)-2-methylmalate dehydratase large subunit: leuC; 3-isopropylmalate/(R)-2-methylmalate dehydratase small subunit: leuD.
* (2R,3S)-3-Isopropylmalate => 4-Methyl-2-oxopentanoate. (2R,3S)-3-Isopropylmalate + NAD+ <=> 4-Methyl-2-oxopentanoate + CO2 + NADH + H+ (R10052, EC 1.1.1.85). Catalysed by 3-isopropylmalate dehydrogenase: leuB.
* 4-Methyl-2-oxopentanoate => 3-Methylbutanoyl-CoA. 4-Methyl-2-oxopentanoate + CoA + NAD+ <=> 3-Methylbutanoyl-CoA + CO2 + NADH + H+ (R01651, EC 1.2.1.25). Catalysed by 2-oxoisovalerate dehydrogenase E1 component subunit alpha: VspSTUT16_46240.
* 2-(2'-Methylthio)ethylmalic acid <=> 3-(2'-Methylthio)ethylmalic acid (R08620, EC 4.2.1.170). Catalysed by 3-isopropylmalate/(R)-2-methylmalate dehydratase large subunit: leuC.
* 2-(3'-Methylthio)propylmalic acid <=> 3-(3'-Methylthio)propylmalic acid (R08624, EC 4.2.1.170). Catalysed by 3-isopropylmalate/(R)-2-methylmalate dehydratase large subunit: leuC.
* 2-(4'-Methylthio)butylmalic acid <=> 3-(4'-Methylthio)butylmalic acid (R08628, EC 4.2.1.170). Catalysed by 3-isopropylmalate/(R)-2-methylmalate dehydratase large subunit: leuC.
* 2-(5'-Methylthio)pentylmalic acid <=> 3-(5'-Methylthio)pentylmalic acid (R08634, EC 4.2.1.170). Catalysed by 3-isopropylmalate/(R)-2-methylmalate dehydratase large subunit: leuC.
* 2-(6'-Methylthio)hexylmalic acid <=> 3-(6'-Methylthio)hexylmalic acid (R08641, EC 4.2.1.170). Catalysed by 3-isopropylmalate/(R)-2-methylmalate dehydratase large subunit: leuC.
* 2-(7'-Methylthio)heptylmalic acid <=> 3-(7'-Methylthio)heptylmalic acid (R08645, EC 4.2.1.170). Catalysed by 3-isopropylmalate/(R)-2-methylmalate dehydratase large subunit: leuC.

Modules complete in this genome:
* Valine/isoleucine biosynthesis, pyruvate => valine / 2-oxobutanoate => isoleucine (M00019)
* Ornithine biosynthesis, glutamate => ornithine (M00028)
* Ectoine biosynthesis, aspartate => ectoine (M00033)
* Citrate cycle, first carbon oxidation, oxaloacetate => 2-oxoglutarate (M00010)
* Citrate cycle, second carbon oxidation, 2-oxoglutarate => oxaloacetate (M00011)
* Leucine biosynthesis, 2-oxoisovalerate => 2-oxoisocaproate (M00432)
